One subsystem of Lactobacillus diolivorans DSM 14421 (Tjmoutinho/Lactobacillus), a genome-scale metabolic model of Lentilactobacillus diolivorans DSM 14421: 4 reactions and 1 gene.
The model file names no subsystems; reactions are grouped by the subsystem or pathway that their identifiers have in BiGG, VMH, KEGG or MetaCyc, so a group may be only a fragment of its pathway.

- H2O + NAD + Sinapaldehyde <-> NADH + 2 H+ + Sinapate in the cytosol. sinapoyl aldehyde:NAD oxidoreductase (EC 1.2.1.68), encoded by 1423739_._3_._peg_._2038.
- H2O + NADP + Sinapaldehyde <-> NADPH + 2 H+ + Sinapate in the cytosol. sinapoyl aldehyde:NADP oxidoreductase (EC 1.2.1.68), encoded by 1423739_._3_._peg_._2038.
- H2O + NAD + Ferulaldehyde <-> NADH + 2 H+ + Ferulate in the cytosol. Coniferyl aldehyde:NAD oxidoreductase (EC 1.2.1.68), encoded by 1423739_._3_._peg_._2038.
- H2O + NADP + Ferulaldehyde <-> NADPH + 2 H+ + Ferulate in the cytosol. Coniferyl aldehyde:NADP oxidoreductase (EC 1.2.1.68), encoded by 1423739_._3_._peg_._2038.

Subsystem: Phenylpropanoid biosynthesis